Membrane bioenergetics in an organism or community that the file does not name
Subsystem of SRR9222308.asm1 (Gibbons-Lab/2021_microbiome_course_data), a genome-scale metabolic model of an organism or community that the file does not name. It holds 4 reactions and 5 genes.
The model file names no subsystems; reactions are grouped by the subsystem or pathway that their identifiers have in BiGG, VMH, KEGG or MetaCyc, so a group may be only a fragment of its pathway.

1. FMN reductase  NADPH dependent
   FMN C17H19N4O9P + H+ + NADPH → Flavin mononucleotide reduced C17H21N4O9P + NADP+  (cytosol)

2. Menaquinol oxidase  71 protons
   2 H+ [cytosol] + Menaquinol 7 [cytosol] + 0.5 O2 [cytosol] → H2O [cytosol] + 2 H+ [extracellular space] + Menaquinone 7 [cytosol]
   Genes: k79_92_194 and k79_92_195

3. NADH dehydrogenase  Menaquinone 7  no proton
   H+ + Menaquinone 7 + NADH → Menaquinol 7 + NAD+  (cytosol)
   Genes: k79_103_78

4. Nitrate reductase
   2 H+ [cytosol] + Menaquinol 7 [cytosol] + Nitrate [cytosol] → H2O [cytosol] + 2 H+ [extracellular space] + Menaquinone 7 [cytosol] + Nitrite [cytosol]
   Genes: k79_55_16 or (k79_55_16 and k79_92_204)